One subsystem of Result_A_niger_iMA871 (ankueken/SCC), a genome-scale metabolic model of an organism or community that the file does not name: 12 reactions and 11 genes.

1. GTP cyclohydrolase I
   2 H2O + GTP => 2-Amino-4-hydroxy-6-(erythro-1,2,3-trihydroxypropyl)-dihydropteridine triphosphate + Formate
   Genes: g212481

2. Glycerophosphatase, alkaline phosphatase; nucleoside triphosphatase
   2-Amino-4-hydroxy-6-(erythro-1,2,3-trihydroxypropyl)-dihydropteridine triphosphate => 3 Orthophosphate + 2-Amino-4-hydroxy-6-(D-erythro-1,2,3-trihydroxypropyl)-7,8-dihydropteridine
   Genes: g209506

3. Dihydroneopterin aldolase
   2-Amino-4-hydroxy-6-(D-erythro-1,2,3-trihydroxypropyl)-7,8-dihydropteridine => 2-Amino-4-hydroxy-6-hydroxymethyl-7,8-dihydropteridine + Glycolaldehyde
   Genes: g49007

4. 6-Hydroxymethyl-7,8 dihydropterin pyrophosphokinase
   ATP + 2-Amino-4-hydroxy-6-hydroxymethyl-7,8-dihydropteridine => 2-Amino-7,8-dihydro-4-hydroxy-6-(diphosphooxymethyl)pteridine + AMP
   Genes: g183733

5. Dihydropteroate synthase
   2-Amino-7,8-dihydro-4-hydroxy-6-(diphosphooxymethyl)pteridine + 4-Aminobenzoate => Pyrophosphate + Dihydropteroate
   Genes: g49007

6. Dihydrofolate synthase
   L-Glutamate + Dihydropteroate + ATP => Orthophosphate + 7,8-Dihydrofolate + ADP

7. Dihydrofolate reductase
   NADPH + 7,8-Dihydrofolate => NADP(+) + Tetrahydrofolate
   Genes: g47150

8. Tetrahydrofolylpolyglutamate synthase
   L-Glutamate + Tetrahydrofolate + ATP <=> Orthophosphate + ADP + Tetrahydrofolyl-[Glu](n)
   Genes: ((g174911 or g50605) or g54580) or g122883

9. Glycolaldehyde dehydrogenase
   H2O + NAD(+) + Glycolaldehyde <=> NADH + Glycolate

10. Glycolate oxidase
   Oxygen + Glycolate => Glyoxylate + Hydrogen peroxide
   Genes: g46259 or g46010

11. Aminodeoxychorismate synthase
   L-Glutamine + Chorismate => L-Glutamate + 4-Amino-4-deoxychorismate

12. Aminodeoxychorismate lyase
   4-Amino-4-deoxychorismate => 4-Aminobenzoate + Pyruvate

Genes: g46259, g46010, g49007, g209506, g212481, g47150, g174911, g50605, g54580, g122883, g183733

Subsystem: Folate biosynthesis